Drug metabolism in Salmonella enterica subsp enterica serovar Enteritidis str 639672 46
Subsystem of AGORA2 Salmonella enterica subsp enterica serovar Enteritidis str 639672 46, a genome-scale metabolic model of Salmonella enterica subsp enterica serovar Enteritidis str 639672 46, version 2.01. It holds 11 reactions and 2 genes.

- 5-Aminosalicylic Acid (Mesalamine) + Acetyl-CoA → N-Acetyl-5-Aminosalicylic Acid + Coenzyme A in the cytosol. 5-aminosalicylic acid acetylation, encoded by 910418.3.2344_48.peg.
- Chloramphenicol [periplasm] + proton [cytosol] + Nicotinamide adenine dinucleotide phosphate - reduced [cytosol] ⇌ Water [cytosol] + Nicotinamide adenine dinucleotide phosphate [cytosol] + Nitrosochloramphenicol [periplasm]. Chloramphenicol Microbiota nitroreduction, periplasmatic, no gene assigned.
- 4 proton [cytosol] + 0.5 O2 [cytosol] + Ubiquinol-8 [cytosol] → Water [cytosol] + 4 proton [periplasm] + Ubiquinone-8 [cytosol]. Cytochrome Cbb3 oxidase (Ubiquinol), periplasmatic, no gene assigned.
- Clonazepam [periplasm] + 3 proton [cytosol] + 3 Nicotinamide adenine dinucleotide phosphate - reduced [cytosol] ⇌ 7-Aminoclonazepam [periplasm] + 2 Water [cytosol] + 3 Nicotinamide adenine dinucleotide phosphate [cytosol]. Clonazepam Microbiota nitroreduction, periplasmatic, no gene assigned.
- 5-Fluorocytosine + Water + proton → 5-Fluorouracil + Ammonium in the cytosol. Cytosine Deaminase (5-Fluorocytosine), encoded by 910418.3.4307.peg.
- ATP [cytosol] + Water [cytosol] + potassium [periplasm] → ADP [cytosol] + proton [periplasm] + potassium [cytosol] + hydrogenphosphate [cytosol]. H+/K+ Gastric/Non-Gastric P-ATPase And ABC ATPase, periplasmatic (EC 3.6.3.10, 3.6.3.12), no gene assigned.
- Acetyl-CoA + Isoniazid ⇌ N-Acetylisoniazid + Coenzyme A in the cytosol. 5-aminosalicylic acid acetylation, encoded by 910418.3.2344_48.peg.
- 3 proton [periplasm] + 3 Nicotinamide adenine dinucleotide phosphate - reduced [cytosol] + Nitrazepam, Benzalin, Neozepam [periplasm] ⇌ 7-Amino Nitrozepam [periplasm] + 2 Water [periplasm] + 3 Nicotinamide adenine dinucleotide phosphate [cytosol]. Nitrazepam Microbiota nitroreduction, periplasmatic, no gene assigned.
- 2-Demethylmenaquinol 8 [cytosol] + selenate [periplasm] → 2-Demethylmenaquinone 8 [cytosol] + Water [periplasm] + selenite [periplasm]. Selenate reductase (2-demethylmenaquinone), periplasmatic, no gene assigned.
- Menaquinol 8 [cytosol] + selenate [periplasm] → Water [periplasm] + Menaquinone 8 [cytosol] + selenite [periplasm]. Selenate reductase (Menaquinol), periplasmatic, no gene assigned.
- 2 proton [periplasm] + Nicotinamide adenine dinucleotide - reduced [cytosol] + Nicotinamide adenine dinucleotide phosphate [cytosol] → 2 proton [cytosol] + Nicotinamide adenine dinucleotide [cytosol] + Nicotinamide adenine dinucleotide phosphate - reduced [cytosol]. NAD(P) transhydrogenase, periplasmatic (EC 1.6.1.1), no gene assigned.

Genes: 910418.3.2344_48.peg, 910418.3.4307.peg